Methionine and cysteine metabolism in Dyadobacter fermentans DSM 18053
Subsystem of AGORA 1.03 Dyadobacter fermentans DSM 18053, a genome-scale metabolic model of Dyadobacter fermentans DSM 18053. It holds 22 reactions and 22 genes.

1. Methyltransferase
   5 Methyltetrahydropteroyltri L glutamate + S-Adenosyl-L-homocysteine + H+ ⇌ S-Adenosyl-L-methionine + Tetrahydropteroyltri L glutamate  (cytosol)
   Genes: g.1690.peg.1002 or g.1690.peg.2871

2. Adenosylhomocysteinase
   S-Adenosyl-L-homocysteine + H2O ⇌ Adenosine + L-homocysteine  (cytosol)
   Genes: g.1690.peg.4426 or g.1690.peg.4930

3. O-Acetyl-L-homoserine acetate-lyase
   O-Acetyl-L-homoserine + Reduced thioredoxin + thiosulfate(2-) ⇌ acetate + H+ + L-homocysteine + Sulfite + Oxidized thioredoxin  (cytosol)
   Genes: 471854.4.peg.1368 or 471854.4.peg.5448

4. cysteine synthase (Thiosulfate)
   O-Acetyl-L-serine + Reduced thioredoxin + thiosulfate(2-) ⇌ acetate + L-cysteine + H+ + Sulfite + Oxidized thioredoxin  (cytosol)
   Genes: 471854.4.peg.4778

5. Cysteine Desulfhydrase, EC 4.4.1.1, 4.4.1.28, 4.4.1.8
   L-cysteine + H2O → Hydrogen sulfide + Ammonium + pyruvate  (cytosol)
   Genes: g.1690.peg.3074

6. O-acetylhomoserine (thiol)-lyase, EC 2.5.1.49
   O-Acetyl-L-homoserine + Hydrogen sulfide → acetate + H+ + L-homocysteine  (cytosol)
   Genes: 471854.4.peg.1368 or 471854.4.peg.5448

7. Cystathionine Beta-Synthase, EC 4.2.1.22
   L-homocysteine + L-serine → L-cystathionine + H2O  (cytosol)

8. Cystathionine G-Lyase, EC 4.4.1.1
   L-cystathionine + H2O → 2-Oxobutanoate + L-cysteine + Ammonium  (cytosol)
   Genes: g.1690.peg.3074

9. Methionine Synthase, EC 2.1.1.13
   5-Methyltetrahydrofolate + L-homocysteine → H+ + L-methionine + 5,6,7,8-Tetrahydrofolate  (cytosol)
   Genes: 471854.4.peg.5238

10. Methionine Adenosyltransferase, EC 2.5.1.6
   ATP + H2O + L-methionine → S-Adenosyl-L-methionine + phosphate + Diphosphate  (cytosol)
   Genes: g.1690.peg.2721

11. methionine g lyase, EC 4.4.1.11
   H2O + L-methionine → 2-Oxobutanoate + Methanethiol + Ammonium  (cytosol)

12. 5 methyltetrahydropteroyltriglutamate homocysteine S methyltransferase
   5 Methyltetrahydropteroyltri L glutamate + L-homocysteine → L-methionine + Tetrahydropteroyltri L glutamate  (cytosol)
   Genes: 471854.4.peg.322 or 471854.4.peg.5227

13. cysteine synthase, EC 2.5.1.47, 2.5.1.65
   O-Acetyl-L-serine + Hydrogen sulfide → acetate + L-cysteine + H+  (cytosol)
   Genes: 471854.4.peg.4778

14. O-succinylhomoserine lyase (H2S), irreversible, EC 2.5.1.-, 2.5.1.48
   Hydrogen sulfide + O-Succinyl-L-homoserine → H+ + L-homocysteine + Succinate  (cytosol)
   Genes: g.1690.peg.628 or g.1690.peg.1250

15. S-adenosylhomocysteine nucleosidase reversible, EC 3.2.2.9
   S-Adenosyl-L-homocysteine + H2O ⇌ Adenine + S-Ribosyl-L-homocysteine  (cytosol)
   Genes: g.1690.peg.4813 and g.1690.peg.4813

16. S-ribosylhomocysteine cleavage enzyme, EC 4.4.1.21
   S-Ribosyl-L-homocysteine → 4,5-dihydroxy-2,3-pentanedione + L-homocysteine  (cytosol)

17. homoserine O-trans-acetylase, EC 2.3.1.31
   Acetyl-CoA + L-homoserine ⇌ O-Acetyl-L-homoserine + CoA  (cytosol)
   Genes: 471854.4.peg.5384

18. 3-Mercaptopyruvate Sulfurtransferase, EC 2.8.1.2
   hydrogen cyanide + 3-mercaptopyruvate → H+ + pyruvate + thiocyanate  (cytosol)
   Genes: g.1690.peg.3834

19. RE3009C
   Phosphoadenosine phosphosulfate + Reduced thioredoxin → 2 H+ + adenosine 3,5-bismonophosphate(4-) + Sulfite + Oxidized thioredoxin  (cytosol)
   Genes: g.1690.peg.1685 and g.1690.peg.1685

20. Serine acetyltransferase (EC 2.3.1.30)
   Acetyl-CoA + L-serine → O-Acetyl-L-serine + CoA  (cytosol)
   Genes: 471854.4.peg.2264 or 471854.4.peg.401

21. 2-keto-4-methylthiobutyrate transamination, EC 2.6.1.5, 2.6.1.57
   2-keto-4-methylthiobutyrate + L-glutamate(1-) → 2-Oxoglutarate + L-methionine  (cytosol)
   Genes: g.1690.peg.2417

22. L-Serine Ammonia-Lyase Ec:4.3.1.17
   L-serine → Ammonium + pyruvate  (cytosol)
   Genes: g.1690.peg.5677 and g.1690.peg.5677

Genes: g.1690.peg.1002, g.1690.peg.2871, g.1690.peg.4426, g.1690.peg.4930, g.1690.peg.4813, 471854.4.peg.1368, 471854.4.peg.5448, g.1690.peg.3074, 471854.4.peg.4778, 471854.4.peg.5384, g.1690.peg.3834, g.1690.peg.2721, 471854.4.peg.5238, 471854.4.peg.322, 471854.4.peg.5227, g.1690.peg.1685, 471854.4.peg.2264, 471854.4.peg.401, g.1690.peg.628, g.1690.peg.1250, g.1690.peg.2417, g.1690.peg.5677